Path2Models BMID000000140268: Biosynthesis of siderophore group nonribosomal peptides
Organism: Salmonella enterica subsp. enterica serovar Typhi str. Ty2
3 reactions and 8 genes.
The model assigns no subsystems; reactions are grouped by the KEGG pathway of their KEGG reaction, so a group may be only a fragment of its pathway. Arrows are two-way because the pipeline did not curate directions.

1. chorismate hydroxymutase (MNXR3070_i), EC 5.4.4.2, 5.4.99.6
   chorismate(2-) <-> isochorismate(2-)  (intracellular)
   Genes: t0553 or t2273 or MetaCyc_GH9O_669_MONOMER or MetaCyc_GH9O_2961_MONOMER

2. Isochorismate pyruvate-hydrolase (MNXR3071_i), EC 3.3.2.1
   H2O + isochorismate(2-) <-> 2,3-dihydroxy-2,3-dihydrobenzoate + pyruvate  (intracellular)
   Genes: t2271 or MetaCyc_GH9O_2959_MONOMER

3. 2,3-dihydro-2,3-dihydroxybenzoate:NAD+ oxidoreductase (MNXR1542_i), EC 1.3.1.28
   H(+) + NADH(2-) + 2,3-dihydroxybenzoate <-> 2,3-dihydroxy-2,3-dihydrobenzoate + NAD(+)  (intracellular)
   Genes: t2270 or MetaCyc_GH9O_2958_MONOMER

Genes: t0553, t2273, MetaCyc_GH9O_669_MONOMER, MetaCyc_GH9O_2961_MONOMER, t2270, MetaCyc_GH9O_2958_MONOMER, t2271, MetaCyc_GH9O_2959_MONOMER